SRR9220559.asm1 (Gibbons-Lab/2021_microbiome_course_data): Tryptophan metabolism
Organism: an organism or community that the file does not name
5 reactions and 8 genes.
The model file names no subsystems; reactions are grouped by the subsystem or pathway that their identifiers have in BiGG, VMH, KEGG or MetaCyc, so a group may be only a fragment of its pathway.

1. L-Tryptophan decarboxy-lyase (LTDCL), EC 4.1.1.28
   H+ + L-Tryptophan => CO2 + Tryptamine cytosol  (cytosol)

2. Tryptamine:oxygen oxidoreductase(deaminating)(flavin-containing) (TRYPTAOX), EC 1.4.3.21, 1.4.3.22, 1.4.3.4, 1.4.3.5, 1.4.3.6, 1.5.3.17
   H2O + O2 + Tryptamine cytosol => Hydrogen peroxide + Indole 3 acetaldehyde + Ammonium  (cytosol)
   Genes: k141_199_12

3. Aldehyde dehydrogenase (indole-3-acetaldehyde, NAD) (ALDD20x), EC 1.2.1.3
   H2O + Indole 3 acetaldehyde + NAD+ => 2 H+ + Indole 3 acetate + NADH  (cytosol)
   Genes: k141_156_6 or k141_201_51

4. ODH2E
   2 Oxoadipate + CoA + NAD+ => CO2 + Glutaryl-CoA mitochondria + NADH  (cytosol)
   Genes: k141_70_21

5. Tryptophan transaminase (TRPTA), EC 2.6.1.27
   2-Oxoglutarate + L-Tryptophan <=> L-Glutamate + Indolepyruvate  (cytosol)
   Genes: k141_144_20 or k141_180_47 or k141_49_21 or k141_49_93

Genes: k141_156_6, k141_201_51, k141_70_21, k141_144_20, k141_180_47, k141_49_21, k141_49_93, k141_199_12